Lysine biosynthesis in Lactiplantibacillus plantarum
Subsystem of Lactobacillus plantarum strain FlyG11.1.2 (Tjmoutinho/Lactobacillus), a genome-scale metabolic model of Lactiplantibacillus plantarum. It holds 7 reactions and 4 genes.
The model file names no subsystems; reactions are grouped by the subsystem or pathway that their identifiers have in BiGG, VMH, KEGG or MetaCyc, so a group may be only a fragment of its pathway.

reaction | equation | compartment | EC | gene rule | PMID
rxn01972_c: N6-Acetyl-LL-2,6-diaminoheptanedioate amidohydrolase | H2O + N-acetyl-LL-2,6-diaminopimelate <=> Acetate + LL-2,6-Diaminopimelate | cytosol | 3.5.1.47 | 1590_._614_._peg_._1756 | -
rxn01974_c: LL-2,6-Diaminoheptanedioate 2-epimerase | LL-2,6-Diaminopimelate <=> meso-2,6-Diaminopimelate | cytosol | 5.1.1.7 | 1590_._614_._peg_._1683 | -
rxn00313_c: meso-2,6-diaminoheptanedioate carboxy-lyase (L-lysine-forming) | H+ + meso-2,6-Diaminopimelate <=> CO2 + L-Lysine | cytosol | 4.1.1.20 | 1590_._614_._peg_._207 | -
rxn02011_c: UDP-N-acetylmuramoyl-L-alanyl-D-glutamate:(L)-meso-2,6-diaminoheptanedioate gamma-ligase (ADP-forming) | ATP + meso-2,6-Diaminopimelate + UDP-N-acetylmuramoyl-L-alanyl-D-glutamate => ADP + Phosphate + H+ + UDP-N-acetylmuramoyl-L-alanyl-D-gamma-glutamyl-meso-2-6-diaminopimelate | cytosol | 6.3.2.13 | - | -
rxn03164_c: UDP-N-acetylmuramoyl-L-alanyl-D-glutamyl-meso-2,6-diaminoheptanedioate:D-alanyl-D-alanine ligase(ADP-forming) | ATP + Ala-Ala + UDP-N-acetylmuramoyl-L-alanyl-D-gamma-glutamyl-meso-2-6-diaminopimelate => ADP + Phosphate + H+ + UDP-N-acetylmuramoyl-L-alanyl-D-glutamyl-6-carboxy-L-lysyl-D-alanyl- D-alanine | cytosol | 6.3.2.10, 6.3.2.15 | - | -
rxn03012_c: rxn03012 | L-2-Amino-6-oxopimelate => H2O + H+ + tetrahydrodipicolinate | cytosol | 3.5.99.- | - | -
rxn03030_c: Acetyl-CoA:L-2,3,4,5-tetrahydrodipicolinate N2-acetyltransferase | H2O + Acetyl-CoA + tetrahydrodipicolinate <=> CoA + L-2-Acetamido-6-oxopimelate | cytosol | 2.3.1.89 | 1590_._614_._peg_._1758 | -